Spontaneous in an organism or community that the file does not name
Subsystem of model_spneumoniaeR6 (BioSystemsUM/biomeneco), a genome-scale metabolic model of an organism or community that the file does not name. It holds 3 reactions and 3 genes.

- (2S)-2-Isopropyl-3-oxosuccinate -> 4-Methyl-2-oxopentanoate + CO2 in the cytoplasmic. (2S)-2-Isopropyl-3-oxosuccinate=>4-Methyl-2-oxopentanoate+CO2 (EC 1.1.1.85), encoded by leuB or spr1140.
- 2,5-Diaminopyrimidine nucleoside triphosphate -> 2,5-Diamino-6-(5'-triphosphoryl-3',4'-trihydroxy-2'-oxopentyl)-amino-4-oxopyrimidine in the cytoplasmic. 2,5-Diaminopyrimidinenucleosidetriphosphate=>2,5-Diamino-6-(5'-triphosphoryl-3',4'-trihydroxy-2'-oxopentyl)-amino-4-oxopyrimidine (EC 3.5.4.16), encoded by folE.
- H2O + 7,8-Dihydroneopterin 3'-triphosphate <-> 2,5-Diamino-6-(5'-triphosphoryl-3',4'-trihydroxy-2'-oxopentyl)-amino-4-oxopyrimidine in the cytoplasmic. 7,8-Dihydroneopterin3'-triphosphate+H2O<=>2,5-Diamino-6-(5'-triphosphoryl-3',4'-trihydroxy-2'-oxopentyl)-amino-4-oxopyrimidine (EC 3.5.4.16), encoded by folE.